One subsystem of 1520815.0 (lanl/friendlyNets), a genome-scale metabolic model of Ruminococcaceae bacterium D5: 102 reactions and 90 genes.
The model file names no subsystems; reactions are grouped by the subsystem or pathway that their identifiers have in BiGG, VMH, KEGG or MetaCyc, so a group may be only a fragment of its pathway.

1. Transport of dicarboxylates, extracellular, EC 2.A.56.-.-
   H+ [extracellular space] + Fumarate [extracellular space] <-> Fumarate [cytosol] + H+ [cytosol]
   Genes: SFJ63035.1 or SFJ34084.1 or SFI86933.1 or SFI79850.1 or SFJ13868.1 or SFI79207.1 or SFI68769.1 or SFI73343.1

2. D-galactose transport via ABC system
   Galactose [extracellular space] + H2O [cytosol] + ATP [cytosol] -> Galactose [cytosol] + ADP [cytosol] + Phosphate [cytosol] + H+ [cytosol]
   Genes: SFI98957.1 or SFJ48965.1 or SFJ48997.1 or SFJ49030.1

3. Transport of succinate, extracellular, EC 2.A.56.-.-
   Succinate [extracellular space] + H+ [extracellular space] <-> Succinate [cytosol] + H+ [cytosol]
   Genes: SFJ63035.1 or SFJ34084.1 or SFI86933.1 or SFI79850.1 or SFJ13868.1 or SFI79207.1 or SFI68769.1 or SFI73343.1

4. L-methionine R-oxide transport via ABC system
   L-methionine R-oxide [extracellular space] + H2O [cytosol] + ATP [cytosol] -> L-methionine R-oxide [cytosol] + ADP [cytosol] + Phosphate [cytosol] + H+ [cytosol]
   Genes: SFJ55309.1 and SFJ55275.1

5. Lead (Pb+2) ABC transporter
   Pb [cytosol] + H2O [cytosol] + ATP [cytosol] -> Pb [extracellular space] + ADP [cytosol] + Phosphate [cytosol] + H+ [cytosol]
   Genes: SFJ34602.1 or SFJ28350.1

6. oligopeptide-transporting ATPase, EC 3.6.3.23, 3.A.1.5.-
   L-alanylglycine [extracellular space] + H2O [cytosol] + ATP [cytosol] -> L-alanylglycine [cytosol] + ADP [cytosol] + Phosphate [cytosol] + H+ [cytosol]
   Genes: SFJ16353.1 or SFJ27527.1 or SFJ18749.1

7. Dipeptide transport via ABC system (ala-thr), EC 3.A.1.5.-
   ala-L-Thr-L [extracellular space] + H2O [cytosol] + ATP [cytosol] -> ala-L-Thr-L [cytosol] + ADP [cytosol] + Phosphate [cytosol] + H+ [cytosol]
   Genes: SFJ16353.1 or SFJ27527.1 or SFJ18749.1

8. Dipeptide transport via ABC system (ala-glu), EC 3.A.1.5.-
   ala-L-glu-L [extracellular space] + H2O [cytosol] + ATP [cytosol] -> ala-L-glu-L [cytosol] + ADP [cytosol] + Phosphate [cytosol] + H+ [cytosol]
   Genes: SFJ16353.1 or SFJ27527.1 or SFJ18749.1

9. salicin transport via PEP:Pyr PTS
   Phosphoenolpyruvate [cytosol] + Salicin [extracellular space] <-> Salicin-6P [cytosol] + Pyruvate [cytosol]
   Genes: SFJ23091.1 and SFJ23047.1

10. D-glucosamine transport via PEP:Pyr PTS
   GLUM [extracellular space] + Phosphoenolpyruvate [cytosol] <-> D-Glucosamine phosphate [cytosol] + Pyruvate [cytosol]
   Genes: SFJ23091.1 and SFJ23047.1

11. D-fructose transport via PEP:Pyr PTS
   D-Fructose [extracellular space] + Phosphoenolpyruvate [cytosol] <-> D-fructose-1-phosphate [cytosol] + Pyruvate [cytosol]
   Genes: SFJ23014.1 or SFJ23014.1 or (SFJ23091.1 and SFJ23047.1) or SFJ23014.1

12. mannitol transport via PEP:Pyr PTS
   D-Mannitol [extracellular space] + Phosphoenolpyruvate [cytosol] <-> D-mannitol-1-phosphate [cytosol] + Pyruvate [cytosol]
   Genes: SFJ23091.1 and SFJ23047.1

13. maltose transport via PEP:Pyr PTS
   Maltose [extracellular space] + Phosphoenolpyruvate [cytosol] <-> maltose-6-phosphate [cytosol] + Pyruvate [cytosol]
   Genes: SFJ23091.1 and SFJ23047.1

14. sucrose transport via PEP:Pyr PTS
   Sucrose [extracellular space] + Phosphoenolpyruvate [cytosol] <-> 6-Phosphosucrose [cytosol] + Pyruvate [cytosol]
   Genes: SFJ23091.1 and SFJ23047.1

15. Galactitol transport via PEP:Pyr PTS
   Dulcose [extracellular space] + Phosphoenolpyruvate [cytosol] <-> Galactitol 1-phosphate [cytosol] + Pyruvate [cytosol]
   Genes: SFJ23091.1 and SFJ23047.1

16. N-Acetyl-D-glucosamine transport via PEP:Pyr PTS
   N-Acetyl-D-glucosamine [extracellular space] + Phosphoenolpyruvate [cytosol] <-> N-Acetyl-D-glucosamine 6-phosphate [cytosol] + Pyruvate [cytosol]
   Genes: SFJ23091.1 and SFJ23047.1

17. arbutin transport via PEP:Pyr PTS
   Ursin [extracellular space] + Phosphoenolpyruvate [cytosol] <-> Arbutin-6P [cytosol] + Pyruvate [cytosol]
   Genes: SFJ23091.1 and SFJ23047.1

18. D-sorbitol transport via PEP:Pyr PTS (periplasm)
   Sorbitol [extracellular space] + Phosphoenolpyruvate [cytosol] <-> Sorbitol 6-phosphate [cytosol] + Pyruvate [cytosol]
   Genes: SFJ23091.1 and SFJ23047.1

19. D-mannose transport via PEP:Pyr PTS
   D-Mannose [extracellular space] + Phosphoenolpyruvate [cytosol] <-> D-mannose-6-phosphate [cytosol] + Pyruvate [cytosol]
   Genes: SFJ23091.1 and SFJ23047.1

20. D-glucose transport via PEP:Pyr PTS
   D-Glucose [extracellular space] + Phosphoenolpyruvate [cytosol] <-> D-glucose-6-phosphate [cytosol] + Pyruvate [cytosol]
   Genes: SFJ23091.1 and SFJ23047.1

21. trehalose transport via PEP:Pyr PTS
   TRHL [extracellular space] + Phosphoenolpyruvate [cytosol] <-> Trehalose 6-phosphate [cytosol] + Pyruvate [cytosol]
   Genes: SFJ23091.1 and SFJ23047.1

22. Na+/Proline-L symporter
   L-Proline [extracellular space] + Na+ [extracellular space] <-> L-Proline [cytosol] + Na+ [cytosol]
   Genes: SFJ00485.1 or SFJ60840.1

23. Cadmium-translocating P-type ATPase, EC 3.6.3.3, 3.6.3.46, 3.A.3.-.-
   Cd2+ [cytosol] + H2O [cytosol] + ATP [cytosol] -> Cd2+ [extracellular space] + ADP [cytosol] + Phosphate [cytosol] + H+ [cytosol]
   Genes: SFJ34602.1 or SFJ28350.1

24. ATP phosphohydrolase (glycerol-3-phosphate-importing), EC 3.6.3.20, 7.6.2.j
   Glycerol-3-phosphate [extracellular space] + H2O [cytosol] + ATP [cytosol] -> ADP [cytosol] + Phosphate [cytosol] + H+ [cytosol] + Glycerol-3-phosphate [cytosol]
   Genes: SFI43352.1

25. Na+/glutamate symport
   L-Glutamate [extracellular space] + Na+ [extracellular space] <-> L-Glutamate [cytosol] + Na+ [cytosol]
   Genes: SFI72735.1 or SFI50577.1 or SFJ48803.1 or SFJ29985.1 or SFI88451.1 or SFI60666.1

26. GLUt2
   L-Glutamate [extracellular space] + H+ [extracellular space] <-> L-Glutamate [cytosol] + H+ [cytosol]
   Genes: SFI72735.1 or SFI60666.1

27. nonpolar-amino-acid-transporting ATPase, EC 3.6.3.22
   L-Leucine [extracellular space] + H2O [cytosol] + ATP [cytosol] -> L-Leucine [cytosol] + ADP [cytosol] + Phosphate [cytosol] + H+ [cytosol]
   Genes: SFJ21694.1 or SFJ21732.1 or SFJ21578.1 or SFJ21651.1 or SFJ21614.1

28. chromate transport out via proton antiport, EC 2.A.51.-.-
   chromate [cytosol] + H+ [extracellular space] <-> chromate [extracellular space] + H+ [cytosol]
   Genes: SFJ62487.1 or SFI92829.1 or SFI92865.1

29. oligopeptide-transporting ATPase, EC 3.6.3.23, 3.A.1.5.-
   Cys-Gly [extracellular space] + H2O [cytosol] + ATP [cytosol] -> Cys-Gly [cytosol] + ADP [cytosol] + Phosphate [cytosol] + H+ [cytosol]
   Genes: SFJ27493.1 or SFJ27463.1 or SFJ60635.1 or SFJ60724.1 or SFJ16353.1 or SFJ27527.1 or SFJ18749.1

30. hexanesulfonate transport via ABC system
   hexanesulfonate [extracellular space] + H2O [cytosol] + ATP [cytosol] -> hexanesulfonate [cytosol] + ADP [cytosol] + Phosphate [cytosol] + H+ [cytosol]
   Genes: SFJ50188.1

31. potassium irreversible transport via proton symporter, EC 2.A.37.-.-
   K+ [extracellular space] + H+ [extracellular space] <-> K+ [cytosol] + H+ [cytosol]
   Genes: SFJ14328.1 or SFJ14371.1

32. oligopeptide-transporting ATPase, EC 3.6.3.23, 3.A.1.5.-
   Gly-Met [extracellular space] + H2O [cytosol] + ATP [cytosol] -> Gly-Met [cytosol] + ADP [cytosol] + Phosphate [cytosol] + H+ [cytosol]
   Genes: SFJ16353.1 or SFJ27527.1 or SFJ18749.1

33. phosphate-transporting ATPase, EC 3.6.3.27, 3.A.1.7.-, 7.3.2.1
   Phosphate [extracellular space] + H2O [cytosol] + ATP [cytosol] -> ADP [cytosol] + 2 Phosphate [cytosol] + H+ [cytosol]
   Genes: SFJ59047.1 or SFI86566.1 or SFJ14543.1 or SFJ59080.1 or SFI66206.1 or SFI86462.1 or SFJ58992.1 or SFJ37638.1 or SFJ59019.1

34. nonpolar-amino-acid-transporting ATPase, EC 3.6.3.22
   L-Methionine [extracellular space] + H2O [cytosol] + ATP [cytosol] -> L-Methionine [cytosol] + ADP [cytosol] + Phosphate [cytosol] + H+ [cytosol]
   Genes: SFJ55330.1 or (SFJ55309.1 and SFJ55275.1)

35. zinc transport via ABC system, EC 3.A.1.15.-, 7.2.2.s
   Zn2+ [extracellular space] + H2O [cytosol] + ATP [cytosol] -> Zn2+ [cytosol] + ADP [cytosol] + Phosphate [cytosol] + H+ [cytosol]
   Genes: SFI62346.1 or SFI62415.1 or SFI62381.1

36. oligopeptide-transporting ATPase, EC 3.6.3.23, 3.A.1.5.-
   ala-L-asp-L [extracellular space] + H2O [cytosol] + ATP [cytosol] -> ala-L-asp-L [cytosol] + ADP [cytosol] + Phosphate [cytosol] + H+ [cytosol]
   Genes: SFJ16353.1 or SFJ27527.1 or SFJ18749.1

37. ethanesulfonate transport via ABC system
   ethanesulfonate [extracellular space] + H2O [cytosol] + ATP [cytosol] -> ethanesulfonate [cytosol] + ADP [cytosol] + Phosphate [cytosol] + H+ [cytosol]
   Genes: SFJ50188.1

38. ATP phosphohydrolase (taurine-importing), EC 3.6.3.36, 3.A.1.17.-
   Taurine [extracellular space] + H2O [cytosol] + ATP [cytosol] -> Taurine [cytosol] + ADP [cytosol] + Phosphate [cytosol] + H+ [cytosol]
   Genes: SFJ50188.1

39. 2-dehydro-3-deoxy-D-gluconate transport via proton symport, reversible
   2-keto-3-deoxygluconate [extracellular space] + H+ [extracellular space] <-> H+ [cytosol] + 2-keto-3-deoxygluconate [cytosol]
   Genes: SFJ11365.1

40. Gly-Phe ABC transporters, EC 3.A.1.5.-
   Gly-Phe [extracellular space] + H2O [cytosol] + ATP [cytosol] -> ADP [cytosol] + Phosphate [cytosol] + H+ [cytosol] + Gly-Phe [cytosol]
   Genes: SFJ16353.1 or SFJ27527.1 or SFJ18749.1

41. spermidine transport via ABC system, EC 3.6.3.31
   Spermidine [extracellular space] + H2O [cytosol] + ATP [cytosol] -> Spermidine [cytosol] + ADP [cytosol] + Phosphate [cytosol] + H+ [cytosol]
   Genes: SFI95638.1 or SFI95669.1 or SFI95600.1 or SFI95699.1

42. D-methionine transport via ABC system, EC 7.4.2.j
   D-Methionine [extracellular space] + H2O [cytosol] + ATP [cytosol] -> D-Methionine [cytosol] + ADP [cytosol] + Phosphate [cytosol] + H+ [cytosol]
   Genes: SFJ55309.1 and SFJ55275.1

43. Aspartate-H+ symport
   L-Aspartate [extracellular space] + H+ [extracellular space] <-> L-Aspartate [cytosol] + H+ [cytosol]
   Genes: SFI72735.1 or SFI60666.1

44. L-alanine transport in via proton symport
   L-Alanine [extracellular space] + H+ [extracellular space] <-> L-Alanine [cytosol] + H+ [cytosol]
   Genes: SFI81511.1

45. Alanine-Sodium symporter
   L-Alanine [extracellular space] + Na+ [extracellular space] <-> L-Alanine [cytosol] + Na+ [cytosol]
   Genes: SFI81511.1

46. Gly-Cys ABC transporters, EC 3.A.1.5.-
   Gly-Cys [extracellular space] + H2O [cytosol] + ATP [cytosol] -> ADP [cytosol] + Phosphate [cytosol] + H+ [cytosol] + Gly-Cys [cytosol]
   Genes: SFJ27431.1 or SFJ60698.1 or SFJ27397.1 or SFJ16353.1 or SFJ27527.1 or SFJ18749.1

47. putrescine transport via ABC system, EC 3.6.3.31
   Putrescine [extracellular space] + H2O [cytosol] + ATP [cytosol] -> Putrescine [cytosol] + ADP [cytosol] + Phosphate [cytosol] + H+ [cytosol]
   Genes: SFI95638.1 or SFI95669.1 or SFI95600.1 or SFI95699.1

48. oligopeptide-transporting ATPase, EC 3.6.3.23, 3.A.1.5.-
   Gly-Gln [extracellular space] + H2O [cytosol] + ATP [cytosol] -> ADP [cytosol] + Phosphate [cytosol] + H+ [cytosol] + Gly-Gln [cytosol]
   Genes: SFJ16353.1 or SFJ27527.1 or SFJ18749.1

49. riboflavin transport in via proton symport
   Riboflavin [extracellular space] + H+ [extracellular space] <-> H+ [cytosol] + Riboflavin [cytosol]
   Genes: SFJ30537.1

50. D-alanine transport via proton symport, EC 2.A.3.1.-
   D-Alanine [extracellular space] + H+ [extracellular space] <-> H+ [cytosol] + D-Alanine [cytosol]
   Genes: SFI81511.1

51. iron (II) transport via diffusion (extracellular to periplasm)
   Fe2+ [cytosol] <-> Fe2+ [extracellular space]
   Genes: SFJ49058.1 or SFJ05738.1 or SFJ60919.1

52. monosaccharide-transporting ATPase, EC 3.6.3.17
   Thyminose [extracellular space] + H2O [cytosol] + ATP [cytosol] -> Thyminose [cytosol] + ADP [cytosol] + Phosphate [cytosol] + H+ [cytosol]
   Genes: SFJ26158.1

53. Isethionate transport via ABC system
   Isethionate [extracellular space] + H2O [cytosol] + ATP [cytosol] -> Isethionate [cytosol] + ADP [cytosol] + Phosphate [cytosol] + H+ [cytosol]
   Genes: SFJ50188.1

54. butanesulfonate transport via ABC system
   butanesulfonate [extracellular space] + H2O [cytosol] + ATP [cytosol] -> butanesulfonate [cytosol] + ADP [cytosol] + Phosphate [cytosol] + H+ [cytosol]
   Genes: SFJ50188.1

55. Glycine betaine transport via ABC system, EC 3.A.1.12.-
   BET [extracellular space] + H2O [cytosol] + ATP [cytosol] -> BET [cytosol] + ADP [cytosol] + Phosphate [cytosol] + H+ [cytosol]
   Genes: SFJ22365.1 or SFJ22325.1 or SFJ22399.1

56. formate transport in via proton symport
   Formate [extracellular space] + H+ [extracellular space] <-> Formate [cytosol] + H+ [cytosol]
   Genes: SFI52188.1 or SFI75257.1

57. Gly-Try ABC transporters, EC 3.A.1.5.-
   Gly-Tyr [extracellular space] + H2O [cytosol] + ATP [cytosol] -> ADP [cytosol] + Phosphate [cytosol] + H+ [cytosol] + Gly-Tyr [cytosol]
   Genes: SFJ16353.1 or SFJ27527.1 or SFJ18749.1

58. Proton sodium antiport
   H+ [cytosol] + Na+ [extracellular space] <-> H+ [extracellular space] + Na+ [cytosol]
   Genes: ((SFJ26851.1 or SFI42784.1 or SFI49779.1) and (SFJ22906.1 or SFI60527.1)) or SFJ22906.1 or SFI60527.1 or SFI82819.1

59. nonpolar-amino-acid-transporting ATPase, EC 3.6.3.22
   H2O [cytosol] + ATP [cytosol] + L-Proline [extracellular space] -> ADP [cytosol] + Phosphate [cytosol] + H+ [cytosol] + L-Proline [cytosol]
   Genes: SFJ22365.1 or SFJ22325.1 or SFJ22399.1

60. cobalt (Co+2) transport via diffusion (extracellular to periplasm)
   Co2+ [cytosol] <-> Co2+ [extracellular space]
   Genes: SFI46290.1

61. L-methionine S-oxide transport via ABC system
   L-Methionine S-oxide [extracellular space] + H2O [cytosol] + ATP [cytosol] -> L-Methionine S-oxide [cytosol] + ADP [cytosol] + Phosphate [cytosol] + H+ [cytosol]
   Genes: SFJ55309.1 and SFJ55275.1

62. Mercury (Hg+2) ABC transporter (periplasm)
   Hg2+ [cytosol] + H2O [cytosol] + ATP [cytosol] -> Hg2+ [extracellular space] + ADP [cytosol] + Phosphate [cytosol] + H+ [cytosol]
   Genes: SFJ34602.1 or SFJ28350.1

63. oligopeptide-transporting ATPase, EC 3.6.3.23, 3.A.1.5.-
   Ala-Leu [extracellular space] + H2O [cytosol] + ATP [cytosol] -> ADP [cytosol] + Phosphate [cytosol] + H+ [cytosol] + Ala-Leu [cytosol]
   Genes: SFJ16353.1 or SFJ27527.1 or SFJ18749.1

64. cysteate transport via ABC system
   L-Cysteate [extracellular space] + H2O [cytosol] + ATP [cytosol] -> L-Cysteate [cytosol] + ADP [cytosol] + Phosphate [cytosol] + H+ [cytosol]
   Genes: SFJ50188.1

65. oligopeptide-transporting ATPase, EC 3.6.3.23
   gly-asp-L [extracellular space] + H2O [cytosol] + ATP [cytosol] -> ADP [cytosol] + Phosphate [cytosol] + H+ [cytosol] + gly-asp-L [cytosol]
   Genes: SFJ16353.1 or SFJ27527.1 or SFJ18749.1

66. phosphate transport in/out via three Na+ symporter, EC 2.A.58.-.-
   Phosphate [extracellular space] + 3 Na+ [extracellular space] <-> Phosphate [cytosol] + 3 Na+ [cytosol]
   Genes: SFI67226.1

67. MOPS transport via ABC system
   MOPS [extracellular space] + H2O [cytosol] + ATP [cytosol] -> MOPS [cytosol] + ADP [cytosol] + Phosphate [cytosol] + H+ [cytosol]
   Genes: SFJ50188.1

68. Hypoxanthine ion-coupled transport
   HYXN [extracellular space] + H+ [extracellular space] <-> H+ [cytosol] + HYXN [cytosol]
   Genes: SFJ47775.1

69. sulfoacetate transport via ABC system
   Sulfoacetate [extracellular space] + H2O [cytosol] + ATP [cytosol] -> Sulfoacetate [cytosol] + ADP [cytosol] + Phosphate [cytosol] + H+ [cytosol]
   Genes: SFJ50188.1

70. Dipeptide transport via ABC system (gly-pro-L), EC 3.A.1.5.-
   gly-pro-L [extracellular space] + H2O [cytosol] + ATP [cytosol] -> ADP [cytosol] + Phosphate [cytosol] + H+ [cytosol] + gly-pro-L [cytosol]
   Genes: SFJ16353.1 or SFJ27527.1 or SFJ18749.1

71. Gly-Leu ABC transporters, EC 3.A.1.5.-
   Gly-Leu [extracellular space] + H2O [cytosol] + ATP [cytosol] -> ADP [cytosol] + Phosphate [cytosol] + H+ [cytosol] + Gly-Leu [cytosol]
   Genes: SFJ16353.1 or SFJ27527.1 or SFJ18749.1

72. nonpolar-amino-acid-transporting ATPase, EC 3.6.3.22
   L-Isoleucine [extracellular space] + H2O [cytosol] + ATP [cytosol] -> ADP [cytosol] + Phosphate [cytosol] + H+ [cytosol] + L-Isoleucine [cytosol]
   Genes: SFJ21694.1 or SFJ21732.1 or SFJ21578.1 or SFJ21651.1 or SFJ21614.1

73. Biotin ABC transporter
   BIOT [extracellular space] + H2O [cytosol] + ATP [cytosol] -> ADP [cytosol] + Phosphate [cytosol] + H+ [cytosol] + BIOT [cytosol]
   Genes: SFI73589.1 or SFJ56511.1

74. Dipeptide transport via ABC system (gly-glu)
   gly-glu-L [extracellular space] + H2O [cytosol] + ATP [cytosol] -> ADP [cytosol] + Phosphate [cytosol] + H+ [cytosol] + gly-glu-L [cytosol]
   Genes: SFJ16353.1 or SFJ27527.1 or SFJ18749.1

75. methanesulfonate transport via ABC system
   methanesulfonate [extracellular space] + H2O [cytosol] + ATP [cytosol] -> methanesulfonate [cytosol] + ADP [cytosol] + Phosphate [cytosol] + H+ [cytosol]
   Genes: SFJ50188.1

76. oligopeptide-transporting ATPase, EC 3.6.3.23, 3.A.1.5.-
   Ala-Gln [extracellular space] + H2O [cytosol] + ATP [cytosol] -> ADP [cytosol] + Phosphate [cytosol] + H+ [cytosol] + Ala-Gln [cytosol]
   Genes: SFJ16353.1 or SFJ27527.1 or SFJ18749.1

77. Uracil permease, EC 2.A.40.-.-
   Uracil [extracellular space] + H+ [extracellular space] <-> H+ [cytosol] + Uracil [cytosol]
   Genes: SFJ17936.1

78. Dipeptide transport via ABC system (met-ala), EC 3.A.1.5.-
   met-L-ala-L [extracellular space] + H2O [cytosol] + ATP [cytosol] -> ADP [cytosol] + Phosphate [cytosol] + H+ [cytosol] + met-L-ala-L [cytosol]
   Genes: SFJ16353.1 or SFJ27527.1 or SFJ18749.1

79. nonpolar-amino-acid-transporting ATPase, EC 3.6.3.22
   L-Valine [extracellular space] + H2O [cytosol] + ATP [cytosol] -> ADP [cytosol] + Phosphate [cytosol] + H+ [cytosol] + L-Valine [cytosol]
   Genes: SFJ21694.1 or SFJ21732.1 or SFJ21578.1 or SFJ21651.1 or SFJ21614.1

80. Dipeptide transport via ABC system (gly-asn), EC 3.A.1.5.-
   gly-asn-L [extracellular space] + H2O [cytosol] + ATP [cytosol] -> gly-asn-L [cytosol] + ADP [cytosol] + Phosphate [cytosol] + H+ [cytosol]
   Genes: SFJ16353.1 or SFJ27527.1 or SFJ18749.1

81. oligopeptide-transporting ATPase, EC 3.6.3.23, 3.A.1.5.-
   Ala-His [extracellular space] + H2O [cytosol] + ATP [cytosol] -> ADP [cytosol] + Phosphate [cytosol] + H+ [cytosol] + Ala-His [cytosol]
   Genes: SFJ16353.1 or SFJ27527.1 or SFJ18749.1

82. D-alanyl-D-alanine (DalaDala) transport via ABC system (periplasm), EC 3.6.3.23
   Ala-Ala [extracellular space] + H2O [cytosol] + ATP [cytosol] -> ADP [cytosol] + Phosphate [cytosol] + H+ [cytosol] + Ala-Ala [cytosol]
   Genes: SFJ27493.1 or SFJ27463.1 or SFJ60635.1 or SFJ60724.1

83. H2Ot5
   H2O [cytosol] -> H2O [extracellular space]

84. ATP phosphohydrolase (ferric-ion-transporting), EC 3.6.3.30, 7.2.2.e
   fe3 [extracellular space] + H2O [cytosol] + ATP [cytosol] -> fe3 [cytosol] + ADP [cytosol] + Phosphate [cytosol] + H+ [cytosol]

85. O2 transport via diffusion
   O2 [extracellular space] <-> O2 [cytosol]

86. CO2 transporter via diffusion
   CO2 [extracellular space] <-> CO2 [cytosol]

87. calcium transport in/out via proton antiporter, EC 2.A.19.-.-
   Ca2+ [extracellular space] + H+ [cytosol] -> Ca2+ [cytosol] + H+ [extracellular space]

88. Heme transport via ABC system
   H2O [cytosol] + ATP [cytosol] + Heme [extracellular space] -> ADP [cytosol] + Phosphate [cytosol] + Heme [cytosol] + H+ [cytosol]

89. Thiamine transporter
   H+ [extracellular space] + Thiamin [extracellular space] -> H+ [cytosol] + Thiamin [cytosol]

90. L-tryptophan transport in via proton symport, EC 2.A.3.1.-
   L-Tryptophan [extracellular space] + H+ [extracellular space] -> L-Tryptophan [cytosol] + H+ [cytosol]

91. manganese transport in via proton symport, EC 2.A.55.-.-
   Mn2+ [extracellular space] + H+ [extracellular space] -> Mn2+ [cytosol] + H+ [cytosol]

92. folate transport via proton simport
   H+ [extracellular space] + Folate [extracellular space] -> H+ [cytosol] + Folate [cytosol]

93. 1,2 diacylglycerol transport via flipping (periplasm to cytoplasm, n-C18:0)
   1,2-Diacyl-sn-glycerol dioctadecanoyl [extracellular space] -> 1,2-Diacyl-sn-glycerol dioctadecanoyl [cytosol]

94. Chloride/proton antiport
   H+ [cytosol] + 2 Cl- [extracellular space] -> H+ [extracellular space] + 2 Cl- [cytosol]

95. TRANS-RXNBWI-115525
   H+ [cytosol] + fe3 [extracellular space] -> H+ [extracellular space] + fe3 [cytosol]

96. Copper transport via ABC system
   Cu2+ [extracellular space] + H2O [cytosol] + ATP [cytosol] -> Cu2+ [cytosol] + ADP [cytosol] + Phosphate [cytosol] + H+ [cytosol]
   Genes: SFJ34602.1 or SFJ28350.1

97. Copper-transporting ATPase, EC 3.6.3.-, 3.6.3.4, 3.A.3.-.-
   H2O [cytosol] + ATP [cytosol] + Cu2+ [cytosol] -> ADP [cytosol] + Phosphate [cytosol] + Cu2+ [extracellular space] + H+ [cytosol]
   Genes: SFJ34602.1 or SFJ28350.1

98. monosaccharide-transporting ATPase, EC 3.6.3.17
   D-Ribose [extracellular space] + H2O [cytosol] + ATP [cytosol] -> D-Ribose [cytosol] + ADP [cytosol] + Phosphate [cytosol] + H+ [cytosol]
   Genes: SFJ26158.1

99. D-ribose transport out via ABC system, EC 3.A.1.2.-
   H2O [cytosol] + ATP [cytosol] + D-Ribose [cytosol] -> ADP [cytosol] + Phosphate [cytosol] + H+ [cytosol] + D-Ribose [extracellular space]
   Genes: SFJ26158.1

100. magnesium transport in/out via permease (no H+), EC 1.A.35.-.-
   Mg [cytosol] <-> Mg [extracellular space]
   Genes: SFI46290.1

101. Mg2+-importing ATPase, EC 3.6.3.2, 7.2.2.m
   H2O [cytosol] + ATP [cytosol] + Mg [extracellular space] -> ADP [cytosol] + Phosphate [cytosol] + H+ [cytosol] + Mg [cytosol]

102. magnesium (Mg+2) transport in/out via proton antiport (periplasm)
   2 H+ [cytosol] + Mg [extracellular space] -> 2 H+ [extracellular space] + Mg [cytosol]

Subsystem: Transport